Lactobacillus paracasei subsp. paracasei Lpp7 (Tjmoutinho/Lactobacillus): Fructose and mannose metabolism
Organism: Lacticaseibacillus paracasei subsp. paracasei Lpp7
8 reactions and 11 genes.
The model file names no subsystems; reactions are grouped by the subsystem or pathway that their identifiers have in BiGG, VMH, KEGG or MetaCyc, so a group may be only a fragment of its pathway.

1. rxn02313, EC 1.1.1.-
   NADPH + H+ + L-Sorbose 1P ⇌ NADP + Sorbitol 6-phosphate  (cytosol)
   Genes: 1256200_._3_._peg_._468

2. D-sorbitol-6-phosphate:NAD 2-oxidoreductase, EC 1.1.1.140
   NAD + Sorbitol 6-phosphate ⇌ NADH + H+ + D-fructose-6-phosphate  (cytosol)
   Genes: 1256200_._3_._peg_._479 or 1256200_._3_._peg_._479

3. ATP:6-deoxy-L-galactose 1-phosphotransferase, EC 2.7.1.52
   ATP + L-Fucose ⇌ ADP + H+ + L-Fucose 1-phosphate  (cytosol)
   Genes: 1256200_._3_._peg_._1200

4. ATP:D-fructose 1-phosphotransferase, EC 2.7.1.3
   ATP + D-Fructose ⇌ ADP + H+ + D-fructose-1-phosphate  (cytosol)
   Genes: 1256200_._3_._peg_._2531 or 1256200_._3_._peg_._2532

5. ATP:D-fructose-1-phosphate 6-phosphotransferase, EC 2.7.1.56
   ATP + D-fructose-1-phosphate ⇌ ADP + H+ + D-fructose-1,6-bisphosphate  (cytosol)
   Genes: ((1256200_._3_._peg_._1108 or 1256200_._3_._peg_._999) and 1256200_._3_._peg_._1200) or 1256200_._3_._peg_._1153

6. D-Fructose 1-phosphate D-glyceraldehyde-3-phosphate-lyase, EC 4.1.2.13
   D-fructose-1-phosphate ⇌ Glycerone-phosphate + D-Glyceraldehyde  (cytosol)
   Genes: 1256200_._3_._peg_._238

7. L-Rhamnulose-1-phosphate lactaldehyde-lyase, EC 4.1.2.19
   L-Rhamnulose 1-phosphate ⇌ Glycerone-phosphate + L-Lactaldehyde  (cytosol)
   Genes: 1256200_._3_._peg_._2001

8. D-Mannose 6-phosphate 1,6-phosphomutase, EC 5.4.2.8
   D-mannose-6-phosphate ⇌ D-Mannose1-phosphate  (cytosol)
   Genes: 1256200_._3_._peg_._102

Genes: 1256200_._3_._peg_._1108, 1256200_._3_._peg_._999, 1256200_._3_._peg_._1200, 1256200_._3_._peg_._1153, 1256200_._3_._peg_._479, 1256200_._3_._peg_._468, 1256200_._3_._peg_._2531, 1256200_._3_._peg_._2532, 1256200_._3_._peg_._238, 1256200_._3_._peg_._2001, 1256200_._3_._peg_._102